TCA cycle in an organism or community that the file does not name
Subsystem of SRR9220662.asm1 (Gibbons-Lab/2021_microbiome_course_data), a genome-scale metabolic model of an organism or community that the file does not name. It holds 4 reactions and 7 genes.
The model file names no subsystems; reactions are grouped by the subsystem or pathway that their identifiers have in BiGG, VMH, KEGG or MetaCyc, so a group may be only a fragment of its pathway.

reaction | equation | compartment | EC | gene rule | PMID
FRD5 | Fumarate + Menaquinol 6 → Menaquinone 6 + Succinate | cytosol | 1.3.99.1 | k141_185_48 | -
Pyruvate carboxylase | ATP + Bicarbonate + Pyruvate → ADP + H+ + Oxaloacetate + Phosphate | cytosol | 6.4.1.1 | k141_178_231 or k141_178_232 | -
Pyruvate dehydrogenase (dihydrolipoamide dehydrogenase) reversible | Dihydrolipoamide + Nicotinamide adenine dinucleotide → H+ + Lipoamide + Nicotinamide adenine dinucleotide - reduced | cytosol | 1.8.1.4 | k141_34_14 or k141_64_22 or k141_73_85 | -
Oxoglutarate dehydrogenase (lipoamide) | 2-Oxoglutarate + H+ + Lipoamide ⇌ CO2 + S Succinyldihydrolipoamide | cytosol | 1.2.4.2 | k141_95_125 | -